One subsystem of bin_207 (David-Lee86/min-com-choc), a genome-scale metabolic model of an organism or community that the file does not name: 3 reactions and 1 gene.

1. RXN-2002
   trans-cinnamoyl-CoA + H2O => (S)-3-hydroxy-3-phenylpropanoyl-CoA  (cytosol)

2. R244-RXN
   (S)-3-hydroxy-3-phenylpropanoyl-CoA + NAD+ => 3-oxo-3-phenylpropanoyl-CoA + NADH + H+  (cytosol)
   Genes: bin_207_contig14_46877_47752_+

3. rxn03796
   3-oxo-3-phenylpropanoyl-CoA + CoA => benzoyl-CoA + acetyl-CoA  (cytosol)

Subsystem: benzoyl-CoA biosynthesis